Cardiolipin Biosynthesis CL(i-12:0/14:0/i-19:0/a-21:0) (SMP0310369)

Organism: Mus musculus
Category: Metabolite Pathway / Metabolic

Summary:
Cardiolipin (CL) is an important component of the inner mitochondrial membrane where it constitutes about 20% of the total lipid composition. It is essential for the optimal function of numerous enzymes that are involved in mitochondrial energy metabolism (Wikipedia). Cardiolipin biosynthesis occurs mainly in the mitochondria, but there also exists an alternative synthesis route for CDP-diacylglycerol that takes place in the endoplasmic reticulum. This second route may supplement this pathway. All membrane-localized enzymes are coloured dark green in the image. First, dihydroxyacetone phosphate (or glycerone phosphate) from glycolysis is used by the cytosolic enzyme glycerol-3-phosphate dehydrogenase [NAD(+)] to synthesize sn-glycerol 3-phosphate. Second, the mitochondrial outer membrane enzyme glycerol-3-phosphate acyltransferase esterifies an acyl-group to the sn-1 position of sn-glycerol 3-phosphate to form 1-acyl-sn-glycerol 3-phosphate (lysophosphatidic acid or LPA). Third, the enzyme 1-acyl-sn-glycerol-3-phosphate acyltransferase converts LPA into phosphatidic acid (PA or 1,2-diacyl-sn-glycerol 3-phosphate) by esterifying an acyl-group to the sn-2 position of the glycerol backbone. PA is then transferred to the inner mitochondrial membrane to continue cardiolipin synthesis. Fourth, magnesium-dependent phosphatidate cytidylyltransferase catalyzes the conversion of PA into CDP-diacylglycerol. Fifth, CDP-diacylglycerol--glycerol-3-phosphate 3-phosphatidyltransferase synthesizes phosphatidylglycerophosphate (PGP). Sixth, phosphatidylglycerophosphatase and protein-tyrosine phosphatase dephosphorylates PGP to form phosphatidylglycerol (PG). Last, cardiolipin synthase catalyzes the synthesis of cardiolipin by transferring a phosphatidyl group from a second CDP-diacylglycerol to PG. It requires a divalent metal cation cofactor.

Reactions among these elements:
1. Dihydroxyacetone phosphate + NADH => Glycerol 3-phosphate + NAD; enzyme: Glycerol-3-phosphate dehydrogenase [NAD(+)], cytoplasmic (Gpd1)
2. Isododecanoyl-CoA + Glycerol 3-phosphate => Coenzyme A + LysoPA(i-12:0/0:0); enzyme: Glycerol-3-phosphate acyltransferase

Proteins:
Glycerol-3-phosphate dehydrogenase [NAD(+)], cytoplasmic (Gpd1, P13707); Glycerol-3-phosphate dehydrogenase [NAD(+)], cytoplasmic (Gpd1, Q5DTS5); 1-Acyl-sn-glycerol-3-phosphate acyltransferase epsilon (Agpat5, Q9D1E8); 1-acyl-sn-glycerol-3-phosphate acyltransferase epsilon (Agpat5, Q8CGN6); Phosphatidate cytidylyltransferase 2 (Cds2, Q99L43); Phosphatidate cytidylyltransferase 2 (Cds2, Q6NSU1); CDP-diacylglycerol--glycerol-3-phosphate 3-phosphatidyltransferase, mitochondrial (Pgs1, Q8BHF7); CDP-diacylglycerol--glycerol-3-phosphate 3-phosphatidyltransferase, mitochondrial (Pgs1, Q8R4R7); Phosphatidylglycerophosphatase and protein-tyrosine phosphatase 1 (Ptpmt1, Q66GT5); Phosphatidylglycerophosphatase and protein-tyrosine phosphatase 1 (Ptpmt1, Q9D622); Glycerol-3-phosphate acyltransferase; Cardiolipin synthase

Genes in the diagram:
Gpam, Crls1

Metabolites:
CDP-DG(i-19:0/a-21:0); Coenzyme A; Cytidine monophosphate; Cytidine triphosphate; Dihydroxyacetone phosphate; Glycerol 3-phosphate; Hydrogen Ion; Isododecanoyl-CoA; LysoPA(i-12:0/0:0); NAD; NADH; PG(16:0/16:0); Phosphate; Pyrophosphate; Tetradecanoyl-CoA ; Water

References:
PMID 3027100, PMID 3755721, PMID 3015943, PMID 1721057, PMID 16682971, PMID 16141072